Gut microbiome atlas model msp_1788: Aminoacyl-tRNA biosynthesis
Organism: Lachnoanaerobaculum saburreum 2 (metagenomic species pangenome msp_1788)
18 reactions.
The model file names no subsystems; reactions are grouped by the subsystem or pathway that their identifiers have in BiGG, VMH, KEGG or MetaCyc, so a group may be only a fragment of its pathway.

1. L-Tyrosine:tRNA(Tyr) ligase (AMP-forming), EC 6.1.1.1
   ATP + H+ + L-Tyrosine + tRNA(Tyr) => PPi + AMP + L-Tyrosyl-tRNA(Tyr)  (cytosol)

2. L-Alanine:tRNA(Ala) ligase (AMP-forming), EC 6.1.1.7
   ATP + L-Alanine + H+ + tRNA(Ala) => PPi + AMP + L-Alanyl-tRNA  (cytosol)

3. L-Arginine:tRNA(Arg) ligase (AMP-forming), EC 6.1.1.19
   ATP + L-Arginine + H+ + tRNA(Arg) => PPi + AMP + L-Arginyl-tRNA  (cytosol)

4. L-Asparagine:tRNA(Asn) ligase (AMP-forming), EC 6.1.1.22
   ATP + H+ + L-Asparagine + tRNA(Asn) => PPi + AMP + Asn-tRNA(Asn)  (cytosol)

5. L-Cysteine:tRNA(Cys) ligase (AMP-forming), EC 6.1.1.16
   ATP + H+ + L-Cysteine + tRNA(Cys) => PPi + AMP + L-Cysteinyl-tRNA(Cys)  (cytosol)

6. L-Glutamine:tRNA(Gln) ligase (AMP-forming), EC 6.1.1.18
   ATP + L-Glutamine + H+ + tRNA(Gln) => PPi + AMP + Gln-tRNA(Gln)  (cytosol)

7. Glycine:tRNA(Gly) ligase (AMP-forming), EC 6.1.1.14
   ATP + Glycine + H+ + tRNA(Gly) => PPi + AMP + Glycyl-tRNA(Gly)  (cytosol)

8. L-Histidine:tRNA(His) ligase (AMP-forming), EC 6.1.1.21
   ATP + H+ + L-Histidine + tRNA(His) => PPi + AMP + L-Histidyl-tRNA(His)  (cytosol)

9. L-Isoleucine:tRNA(Ile) ligase (AMP-forming), EC 6.1.1.5
   ATP + H+ + L-Isoleucine + tRNA(Ile) => PPi + AMP + L-Isoleucyl-tRNA(Ile)  (cytosol)

10. L-Leucine:tRNA(Leu) ligase (AMP-forming), EC 6.1.1.4
   ATP + H+ + L-Leucine + tRNA(Leu) => PPi + AMP + L-Leucyl-tRNA  (cytosol)

11. L-Methionine:tRNAMet ligase (AMP-forming), EC 6.1.1.10
   ATP + L-Methionine + H+ + tRNA(Met) => PPi + AMP + L-Methionyl-tRNA  (cytosol)

12. L-Phenylalanine:tRNA(Ala) ligase (AMP-forming), EC 6.1.1.20
   ATP + L-Phenylalanine + H+ + tRNA(Phe) => PPi + AMP + L-Phenylalanyl-tRNA(Phe)  (cytosol)

13. L-Proline:tRNA(Pro) ligase (AMP-forming), EC 6.1.1.15
   ATP + H+ + L-Proline + tRNA(Pro) => PPi + AMP + L-Prolyl-tRNA(Pro)  (cytosol)

14. L-Serine:tRNA(Ser) ligase (AMP-forming), EC 6.1.1.11
   ATP + L-Serine + tRNA(Ser) => PPi + AMP + L-Seryl-tRNA(Ser)  (cytosol)

15. L-Threonine:tRNA(Thr) ligase (AMP-forming), EC 6.1.1.3
   ATP + L-Threonine + tRNA(Thr) => PPi + AMP + L-Threonyl-tRNA(Thr)  (cytosol)

16. L-Tryptophan -tRNA(Trp) ligase (AMP-forming), EC 6.1.1.2
   ATP + L-Tryptophan + H+ + tRNA(Trp) => PPi + AMP + L-Tryptophanyl-tRNA(Trp)  (cytosol)

17. L-Valine:tRNAVal ligase (AMP-forming), EC 6.1.1.9
   ATP + H+ + L-Valine + tRNA(Val) => PPi + AMP + L-Valyl-tRNA(Val)  (cytosol)

18. L-Aspartate:tRNA(Asp) ligase (AMP-forming), EC 6.1.1.12, 6.1.1.23
   ATP + L-Aspartate + H+ + tRNA(Asp) => PPi + AMP + L-Aspartyl-tRNA(Asp)  (cytosol)